Terpenoid backbone biosynthesis in Lactobacillus amylovorus GRL 1112
Subsystem of AGORA 1.03 Lactobacillus amylovorus GRL 1112, a genome-scale metabolic model of Lactobacillus amylovorus GRL 1112. It holds 11 reactions and 2 genes.

1. 1-deoxy-D-xylulose 5-phosphate synthase (DXPS), EC 2.2.1.7
   Glyceraldehyde 3-phosphate + H+ + pyruvate => CO2 + 1-deoxy-D-xylulose 5-phosphate  (cytosol)
   Genes: 695560.3.peg.364

2. 1-deoxy-D-xylulose reductoisomerase (DXPRIi), EC 1.1.1.267
   1-deoxy-D-xylulose 5-phosphate + H+ + NADPH => 2-C-methyl-D-erythritol 4-phosphate + NADP+  (cytosol)

3. 2-C-methyl-D-erythritol 4-phosphate cytidylyltransferase (MEPCT), EC 2.7.7.60
   2-C-methyl-D-erythritol 4-phosphate + CTP + H+ => 4-(cytidine 5-diphospho)-2-C-methyl-D-erythritol + Diphosphate  (cytosol)

4. 4-(cytidine 5-diphospho)-2-C-methyl-D-erythritol kinase (CDPMEK), EC 2.7.1.148
   4-(cytidine 5-diphospho)-2-C-methyl-D-erythritol + ATP => 2-phospho-4-(cytidine 5-diphospho)-2-C-methyl-D-erythritol + ADP + H+  (cytosol)

5. 2-C-methyl-D-erythritol 2,4-cyclodiphosphate synthase (MECDPS), EC 4.6.1.12
   2-phospho-4-(cytidine 5-diphospho)-2-C-methyl-D-erythritol => 2-C-methyl-D-erythritol 2,4-cyclodiphosphate + CMP  (cytosol)

6. 2C-methyl-D-erythritol 2,4 cyclodiphosphate dehydratase (MECDPDH2)
   2-C-methyl-D-erythritol 2,4-cyclodiphosphate + NADH => 1-hydroxy-2-methyl-2-(E)-butenyl 4-diphosphate + H2O + NAD+  (cytosol)

7. 1-hydroxy-2-methyl-2-(E)-butenyl 4-diphosphate reductase (dmpp) (DMPPS), EC 1.17.1.2
   1-hydroxy-2-methyl-2-(E)-butenyl 4-diphosphate + H+ + NADH => Dimethylallyl diphosphate + H2O + NAD+  (cytosol)

8. geranylgeranyltranstransferase (GGTT), EC 2.5.1.81
   2-trans,6-trans,10-trans-geranylgeranyl diphosphate(3-) + Isopentenyl diphosphate => all-trans-Pentaprenyl diphosphate + Diphosphate  (cytosol)
   Genes: g.3001.peg.688

9. trans-pentaprenyltranstransferase (PPTT), EC 2.5.1.-
   Isopentenyl diphosphate + all-trans-Pentaprenyl diphosphate => all-trans-Hexaprenyl diphosphate + Diphosphate  (cytosol)
   Genes: g.3001.peg.688

10. trans-hexaprenyltranstransferase (HEXTT), EC 2.5.1.-
   all-trans-Hexaprenyl diphosphate + Isopentenyl diphosphate => all-trans-Heptaprenyl diphosphate + Diphosphate  (cytosol)
   Genes: g.3001.peg.688

11. all-trans-Heptaprenyltransferase (HETT)
   all-trans-Heptaprenyl diphosphate + Isopentenyl diphosphate => all-trans-Octaprenyl diphosphate + Diphosphate  (cytosol)
   Genes: g.3001.peg.688